Glutamate metabolism in an organism or community that the file does not name
Subsystem of iJN678 (mtefagh/sparseQFCA.jl), a genome-scale metabolic model of an organism or community that the file does not name. It holds 3 reactions and 7 genes.
The model file names no subsystems; reactions are grouped by the subsystem or pathway that their identifiers have in BiGG, VMH, KEGG or MetaCyc, so a group may be only a fragment of its pathway.

1. Glutaminase, EC 1.4.1.13, 1.4.7.1, 3.5.1.2
   0.670436 ATP C10H12N5O13P3 [cytosol] + 1.45634 CO2 [cytosol] + L-Glutamine [cytosol] + 3.12678 H2O [cytosol] + 1.45634 D-Ribulose 1,5-bisphosphate [cytosol] + 0.670436 Zinc [cytosol] => 2.91268 3-Phospho-D-glycerate [cytosol] + 0.670436 ADP C10H12N5O10P2 [cytosol] + L-Glutamate [cytosol] + 3.58312 H+ [cytosol] + Ammonium [cytosol] + 0.670436 Phosphate [cytosol] + 0.670436 Zinc [periplasm]
   Genes: slr2079 and rbcL and rbcS and slr0798

2. Glutamate dehydrogenase (NADP), EC 1.4.1.13, 1.4.1.3, 1.4.1.4
   1.52294 ATP C10H12N5O13P3 [cytosol] + 0.0174639 CO2 [cytosol] + L-Glutamate [cytosol] + 2.5404 H2O [cytosol] + NADP+ [cytosol] + 0.0174639 D-Ribulose 1,5-bisphosphate [cytosol] + 1.52294 Zinc [cytosol] <=> 0.0349279 3-Phospho-D-glycerate [cytosol] + 1.52294 ADP C10H12N5O10P2 [cytosol] + 2-Oxoglutarate [cytosol] + 2.55787 H+ [cytosol] + NADPH [cytosol] + Ammonium [cytosol] + 1.52294 Phosphate [cytosol] + 1.52294 Zinc [periplasm]
   Genes: gdhA and rbcL and rbcS and slr0798

3. Glutamate synthase  NADH2, EC 1.4.1.14
   2-Oxoglutarate [cytosol] + 1.47659 ATP C10H12N5O13P3 [cytosol] + 3.306 CO2 [cytosol] + L-Glutamine [cytosol] + 4.78259 H2O [cytosol] + NADH [cytosol] + 3.306 D-Ribulose 1,5-bisphosphate [cytosol] + 1.47659 Zinc [cytosol] => 6.612 3-Phospho-D-glycerate [cytosol] + 1.47659 ADP C10H12N5O10P2 [cytosol] + 2 L-Glutamate [cytosol] + 7.08859 H+ [cytosol] + NAD+ [cytosol] + 1.47659 Phosphate [cytosol] + 1.47659 Zinc [periplasm]
   Genes: gltB and gltD and rbcL and rbcS and slr0798

Genes: gltB, gltD, rbcL, rbcS, slr0798, gdhA, slr2079